One subsystem of Parabacteroides_sp__ASF519_SEED_model (gregmedlock/bagm), a genome-scale metabolic model of Parabacteroides sp. ASF519: 3 reactions and 2 genes.
The model file names no subsystems; reactions are grouped by the subsystem or pathway that their identifiers have in BiGG, VMH, KEGG or MetaCyc, so a group may be only a fragment of its pathway.

- H2O + NAD + trans-2-Methyl-5-isopropylhexa-2,5-dienal <-> NADH + 2 H+ + trans-2-Methyl-5-isopropylhexa-2,5-dienoic acid in the cytosol_0. trans-2-Methyl-5-isopropylhexa-2,5-dienal dehydrogenase (EC 1.2.1.-), encoded by fig|1235803.3.peg.1535.
- H2O + NAD + cis-2-Methyl-5-isopropylhexa-2,5-dienal <-> NADH + 2 H+ + cis-2-Methyl-5-isopropylhexa-2,5-dienoic acid in the cytosol_0. cis-2-Methyl-5-isopropylhexa-2,5-dienal dehydrogenase (EC 1.2.1.-), encoded by fig|1235803.3.peg.1535.
- H2O + 4-Isopropenyl-2-oxy-cyclohexanecarboxyl-CoA <-> H+ + 3-Isopropenylpimelyl-CoA in the cytosol_0. rxn04238 (EC 3.7.1.-), encoded by fig|1235803.3.peg.5168.

Subsystem: Limonene and pinene degradation